One subsystem of AGORA2 Bacillus thuringiensis HD 789, a genome-scale metabolic model of Bacillus thuringiensis HD 789, version 2.01: 13 reactions and 20 genes.

- 2 Acetyl-CoA <-> Acetoacetyl-CoA + CoA in the cytosol. Acetyl Coenzyme A C-Acetyltransferase (EC 2.3.1.9), encoded by BTF1_RS24730 or (BTF1_RS15825 or BTF1_RS18045 or BTF1_RS23200) or (BTF1_RS18045 or BTF1_RS15825 or BTF1_RS23200).
- chorismate + L-glutamine -> anthranilate + L-glutamate + H+ + Pyruvate in the cytosol. anthranilate synthase (EC 4.1.3.27), encoded by 1217737.3.790_1.peg or 1217737.3.791_2.peg.
- anthranilate + 5-Phospho-alpha-D-ribose 1-diphosphate -> Diphosphate + N-(5-Phospho-D-ribosyl)anthranilate in the cytosol. anthranilate phosphoribosyltransferase (EC 2.4.2.18), encoded by 1217737.3.792_5.peg.
- N-(5-Phospho-D-ribosyl)anthranilate <-> 1-(2-Carboxyphenylamino)-1-deoxy-D-ribulose 5-phosphate in the cytosol. phosphoribosylanthranilate isomerase (EC 5.3.1.24), encoded by 1217737.3.794_6.peg.
- 1-(2-Carboxyphenylamino)-1-deoxy-D-ribulose 5-phosphate + H+ -> C-(3-Indolyl)-glycerol 3-phosphate + CO2 + H2O in the cytosol. indole-3-glycerol-phosphate synthase (EC 4.1.1.48), encoded by 1217737.3.793_9.peg.
- C-(3-Indolyl)-glycerol 3-phosphate + L-serine -> Glyceraldehyde 3-phosphate + H2O + L-tryptophan in the cytosol. tryptophan synthase (indoleglycerol phosphate) (EC 4.2.1.20), encoded by 1217737.3.795_11.peg or 1217737.3.796_10.peg.
- C-(3-Indolyl)-glycerol 3-phosphate <-> Glyceraldehyde 3-phosphate + Indole in the cytosol. (1S,2R)-1-C-(indol-3-yl)glycerol 3-phosphate (EC 4.2.1.20), encoded by BTF1_RS03965 and BTF1_RS03970.
- Indole + L-serine -> H2O + L-tryptophan in the cytosol. tryptophan synthase (indole) (EC 4.2.1.122, 4.2.1.20), encoded by BTF1_RS03970 and BTF1_RS03965.
- O2 + L-tryptophan -> CO2 + H2O + Indole-3-acetamide in the cytosol. Tryptophan 2-monooxygenase (EC 1.13.12.3), encoded by BTF1_RS06985 or BTF1_RS07430.
- O2 + L-tryptophan -> N-formyl-L-kynurenine in the cytosol. L-Tryptophan:Oxygen 2, 3-Oxidoreductase (Decyclizing) (EC 1.13.11.11, 1.13.11.52), encoded by BTF1_RS11115.
- N-formyl-L-kynurenine + H2O -> L-kynurenine + Formate + H+ in the cytosol. N-Formyl-L-Kynurenine Amidohydrolase (EC 3.5.1.9), encoded by BTF1_RS11120.
- chorismate + Ammonium -> anthranilate + H2O + H+ + Pyruvate in the cytosol. anthranilate synthase 2 (EC 4.1.3.27), encoded by BTF1_RS03945 and BTF1_RS03940.
- H2O + 3-hydroxy-L-kynurenine -> 3-hydroxyanthranilate + L-alanine in the cytosol. 3-Hydroxy-L-Kynurenine Hydrolase (EC 3.7.1.3), encoded by BTF1_RS11125.

Subsystem: Tryptophan metabolism